One subsystem of AGORA2 Haemophilus influenzae PittEE, a genome-scale metabolic model of Haemophilus influenzae PittEE, version 2.01: 4 reactions and 6 genes.
Reactions are grouped by the subsystem they have in other AGORA2 strains.

- Acetoacetate + ATP + CoA => Acetoacetyl-CoA + AMP + Diphosphate in the cytoplasm. Acetoacetyl Coenzyme A:Acetate Coa-Transferase (EC 6.2.1.16), encoded by (Haemophilus_influenzae_PittEE__.RAST.CDS.664 or Haemophilus_influenzae_PittEE__.RAST.CDS.208) and unknown gene. Rhea 16120; KEGG R01357; MetaNetX MNXR95136.
- 2-Oxobutanoate + CoA => Formate + Propanoyl-CoA in the cytoplasm. 2-Oxobutanoate formate lyase (EC 2.3.1.54), encoded by Haemophilus_influenzae_PittEE__.RAST.CDS.490 or Haemophilus_influenzae_PittEE__.RAST.CDS.647. MetaNetX MNXR3938.
- phosphate + Propanoyl-CoA => CoA + Propanoyl phosphate in the cytoplasm. Phosphate acetyltransferase (EC 2.3.1.8), encoded by Haemophilus_influenzae_PittEE__.RAST.CDS.1218. MetaNetX MNXR4501.
- ADP + Propanoyl phosphate <=> ATP + Propionate in the cytoplasm. Propionate kinase (EC 2.7.2.1), encoded by Haemophilus_influenzae_PittEE__.RAST.CDS.1217. MetaNetX MNXR4375.

Genes: Haemophilus_influenzae_PittEE__.RAST.CDS.664, Haemophilus_influenzae_PittEE__.RAST.CDS.208, Haemophilus_influenzae_PittEE__.RAST.CDS.490, Haemophilus_influenzae_PittEE__.RAST.CDS.647, Haemophilus_influenzae_PittEE__.RAST.CDS.1217, Haemophilus_influenzae_PittEE__.RAST.CDS.1218

Subsystem: Propanoate metabolism